AGORA2 Bacillus thuringiensis serovar finitimus YBT 020: Lysine metabolism
Organism: Bacillus thuringiensis serovar finitimus YBT 020
9 reactions and 9 genes.

- L-Aspartate 4-semialdehyde + Pyruvate <-> 4-hydroxy-tetrahydrodipicolinate + H2O + H+ in the cytosol. 4-hydroxy-tetrahydrodipicolinate synthase, encoded by 930170.3.3701.peg.
- 4-hydroxy-tetrahydrodipicolinate + H+ + NADH <-> H2O + NAD+ + 2,3,4,5-Tetrahydrodipicolinate in the cytosol. 4-hydroxy-tetrahydrodipicolinate reductase, encoded by 930170.3.1636.peg.
- L-glutamate + H2O + H+ + 2,3,4,5-Tetrahydrodipicolinate -> LL-2,6-Diaminoheptanedioate + 2-Oxoglutarate in the cytosol. L,L-diaminopimelate aminotransferase (irreversible), encoded by 930170.3.3888.peg.
- LL-2,6-Diaminoheptanedioate <-> meso-2,6-Diaminoheptanedioate in the cytosol. diaminopimelate epimerase (EC 5.1.1.7), encoded by YBT020_RS24850.
- meso-2,6-Diaminoheptanedioate + H+ -> CO2 + L-lysine in the cytosol. diaminopimelate decarboxylase (EC 4.1.1.20), encoded by 930170.3.3024_21.peg.
- L-lysine <-> (3S)-3,6-Diaminohexanoate in the cytosol. Lysine 2,3-aminomutase (EC 5.4.3.2), encoded by YBT020_RS12120.
- H+ + L-lysine -> 1,5-Diaminopentane + CO2 in the cytosol. lysine decarboxylase (EC 4.1.1.18), encoded by YBT020_RS19675.
- 2-Oxoglutarate + N6-Acetyl-LL-2,6-diaminoheptanedioate <-> N Acetyl L 2 amino 6 oxopimelate + L-glutamate in the cytosol. Acetyl-L,L-diaminopimelate aminotransferase (EC 2.6.1.-), encoded by 930170.3.3887.peg.
- H2O + N6-Acetyl-LL-2,6-diaminoheptanedioate -> LL-2,6-Diaminoheptanedioate + Acetate in the cytosol. N-acetyl-L,L-diaminopimelate deacetylase irreversible, encoded by 930170.3.4882_17.peg.